MLST in Bradyrhizobium diazoefficiens USDA 110
Subsystem of Bradyrhizobium japonicum USDA 110 SEED model (ModelSEED/ProjectNotebooks), a genome-scale metabolic model of Bradyrhizobium diazoefficiens USDA 110. It holds 4 reactions and 4 genes.

- Phosphate + Acetyl-CoA + H+ <=> CoA + Acetylphosphate in the cytosol. Acetyl-CoA:orthophosphate acetyltransferase (EC 2.3.1.8), encoded by peg.3457.
- ATP + dGMP <=> ADP + dGDP in the cytosol. ATP:(d)GMP phosphotransferase (EC 2.7.4.8), encoded by peg.1228 or peg.4088.
- ATP + GMP <=> ADP + GDP in the cytosol. ATP:(d)GMP phosphotransferase (EC 2.7.4.8), encoded by peg.1228 or peg.4088.
- Glyceraldehyde3-phosphate <=> Glycerone-phosphate in the cytosol. D-Glyceraldehyde-3-phosphate ketol-isomerase (EC 5.3.1.1), encoded by peg.4807.

Genes: peg.3457, peg.1228, peg.4088, peg.4807